A KEGG organism pathway
Organism: Halomonas sp. 'Soap Lake #7' (Prokaryotes > Bacteria > other Gammaproteobacteria > Halomonas)
Projected from a reference pathway through KEGG orthologs, so not all of it need apply to this organism.
Only part of this genome's gene assignments is listed here. (part 4 of 10)

[Reaction sequence 39]
Step 2: New starting compound: Pimeloyl-CoA <=> 8-Amino-7-oxononanoate. Pimeloyl-CoA + L-Alanine <=> 8-Amino-7-oxononanoate + CoA + CO2 (R03210, EC 2.3.1.47). Catalysed by 8-amino-7-oxononanoate synthase: B2G49_04425, B2G49_13460.
Step 3: 8-Amino-7-oxononanoate <=> 7,8-Diaminononanoate. S-Adenosyl-L-methionine + 8-Amino-7-oxononanoate <=> S-Adenosyl-4-methylthio-2-oxobutanoate + 7,8-Diaminononanoate (R03231, EC 2.6.1.62). Catalysed by adenosylmethionine---8-amino-7-oxononanoate aminotransferase: B2G49_13480.
Step 4: 7,8-Diaminononanoate <=> Dethiobiotin. ATP + 7,8-Diaminononanoate + CO2 <=> ADP + Orthophosphate + Dethiobiotin (R03182, EC 6.3.3.3). Catalysed by dethiobiotin synthetase: B2G49_13475.
Step 5: Dethiobiotin <=> Biotin. Dethiobiotin + Sulfur donor + 2 S-Adenosyl-L-methionine + 2 e- + 2 H+ <=> Biotin + 2 L-Methionine + 2 5'-Deoxyadenosine (R01078, EC 2.8.1.6). Catalysed by biotin synthase: B2G49_13455.

[Reaction sequence 40]
Step 1: GTP <=> (8S)-3',8-Cyclo-7,8-dihydroguanosine 5'-triphosphate. GTP + S-Adenosyl-L-methionine + Reduced acceptor <=> (8S)-3',8-Cyclo-7,8-dihydroguanosine 5'-triphosphate + 5'-Deoxyadenosine + L-Methionine + Acceptor (R09394, EC 4.1.99.22). Catalysed by GTP 3',8-cyclase: B2G49_14940, B2G49_15260.
Step 2: (8S)-3',8-Cyclo-7,8-dihydroguanosine 5'-triphosphate <=> Precursor Z. (8S)-3',8-Cyclo-7,8-dihydroguanosine 5'-triphosphate + H2O <=> Precursor Z + Diphosphate (R11372, EC 4.6.1.17). Catalysed by cyclic pyranopterin monophosphate synthase: B2G49_08170.
Step 3: Precursor Z <=> Molybdopterin. Precursor Z + 2 Thiocarboxy-[sulfur-carrier protein] <=> Molybdopterin + 2 Sulfur-carrier protein (R09395, EC 2.8.1.12). Catalysed by molybdopterin synthase catalytic subunit: B2G49_08165.
Step 4: Molybdopterin <=> Adenylated molybdopterin. ATP + Molybdopterin <=> Diphosphate + Adenylated molybdopterin (R09726, EC 2.7.7.75). Catalysed by molybdopterin adenylyltransferase: B2G49_14875, B2G49_15275.
Step 5: Adenylated molybdopterin <=> Molybdoenzyme molybdenum cofactor. Adenylated molybdopterin + Molybdate <=> Molybdoenzyme molybdenum cofactor + AMP + H2O (R09735, EC 2.10.1.1). Catalysed by molybdopterin molybdotransferase: B2G49_14870, B2G49_14935, B2G49_15270.

[Reaction sequence 41]
Step 1: L-Glutamate <=> 4-Aminobutanoate. L-Glutamate <=> 4-Aminobutanoate + CO2 (R00261, EC 4.1.1.15). Catalysed by glutamate decarboxylase: B2G49_18230.
Step 2: 4-Aminobutanoate <=> Succinate semialdehyde. 4-Aminobutanoate + 2-Oxoglutarate <=> Succinate semialdehyde + L-Glutamate (R01648, EC 2.6.1.19). Catalysed by 4-aminobutyrate aminotransferase / (S)-3-amino-2-methylpropionate transaminase / 5-aminovalerate transaminase: B2G49_11390, B2G49_13030, B2G49_15410.
Step 3: Succinate semialdehyde <=> Succinate. Succinate semialdehyde + NAD+ + H2O <=> Succinate + NADH + H+ (R00713, EC 1.2.1.16). Catalysed by succinate-semialdehyde dehydrogenase / glutarate-semialdehyde dehydrogenase: B2G49_02435, gabD (B2G49_06560), gabD (B2G49_11395), gabD (B2G49_15415), gabD (B2G49_17240). Alternatively: Succinate semialdehyde + NADP+ + H2O <=> Succinate + NADPH + H+ (R00714, EC 1.2.1.16, 1.2.1.79). Catalysed by succinate-semialdehyde dehydrogenase / glutarate-semialdehyde dehydrogenase: B2G49_02435, gabD.

[Reaction sequence 42]
Step 1: IMP <=> N6-(1,2-Dicarboxyethyl)-AMP. GTP + IMP + L-Aspartate <=> GDP + Orthophosphate + N6-(1,2-Dicarboxyethyl)-AMP (R01135, EC 6.3.4.4). Catalysed by adenylosuccinate synthase: B2G49_04970.
Step 2: N6-(1,2-Dicarboxyethyl)-AMP <=> AMP. N6-(1,2-Dicarboxyethyl)-AMP <=> Fumarate + AMP (R01083, EC 4.3.2.2). Catalysed by adenylosuccinate lyase: B2G49_03380.
Step 3: AMP <=> ADP. ATP + AMP <=> 2 ADP (R00127, EC 2.7.4.3). Catalysed by adenylate kinase: B2G49_00160.
Step 4: ADP <=> ATP. ATP + NDP <=> ADP + Nucleoside triphosphate (R00331, EC 2.7.4.6). Catalysed by nucleoside-diphosphate kinase: B2G49_13320.

[Reaction sequence 43]
Step 1: D-Ribulose 5-phosphate <=> D-Arabinose 5-phosphate. D-Arabinose 5-phosphate <=> D-Ribulose 5-phosphate (R01530, EC 5.3.1.13). Catalysed by arabinose-5-phosphate isomerase: B2G49_05135.
Step 2: D-Arabinose 5-phosphate <=> 3-Deoxy-D-manno-octulosonate 8-phosphate. 3-Deoxy-D-manno-octulosonate 8-phosphate + Orthophosphate <=> Phosphoenolpyruvate + D-Arabinose 5-phosphate + H2O (R03254, EC 2.5.1.55). Catalysed by 2-dehydro-3-deoxyphosphooctonate aldolase (KDO 8-P synthase): B2G49_12930.
Step 3: 3-Deoxy-D-manno-octulosonate 8-phosphate <=> 3-Deoxy-D-manno-octulosonate. 3-Deoxy-D-manno-octulosonate 8-phosphate + H2O <=> 3-Deoxy-D-manno-octulosonate + Orthophosphate (R03350, EC 3.1.3.45). Catalysed by 3-deoxy-D-manno-octulosonate 8-phosphate phosphatase (KDO 8-P phosphatase): B2G49_05130.
Step 4: 3-Deoxy-D-manno-octulosonate <=> CMP-3-deoxy-D-manno-octulosonate. CTP + 3-Deoxy-D-manno-octulosonate <=> Diphosphate + CMP-3-deoxy-D-manno-octulosonate (R03351, EC 2.7.7.38). Catalysed by 3-deoxy-manno-octulosonate cytidylyltransferase (CMP-KDO synthetase): B2G49_04335, B2G49_05415.

[Reaction sequence 44 (genes listed for only part of it)]
Step 1: L-Histidine <=> Urocanate. L-Histidine <=> Urocanate + Ammonia (R01168, EC 4.3.1.3). Catalysed by histidine ammonia-lyase: B2G49_04545.
Step 2: Urocanate <=> 4-Imidazolone-5-propanoate. 4-Imidazolone-5-propanoate <=> Urocanate + H2O (R02914, EC 4.2.1.49). Catalysed by urocanate hydratase: B2G49_04550.
Step 3: 4-Imidazolone-5-propanoate <=> N-Formimino-L-glutamate. 4-Imidazolone-5-propanoate + H2O <=> N-Formimino-L-glutamate (R02288, EC 3.5.2.7). Catalysed by imidazolonepropionase: B2G49_04560.
Step 4: N-Formimino-L-glutamate <=> N-Formyl-L-glutamate. Reaction R02286.
Step 5: N-Formyl-L-glutamate <=> L-Glutamate. Reaction R00525.
- Alternative to steps 4-5: N-Formimino-L-glutamate <=> L-Glutamate. N-Formimino-L-glutamate + H2O <=> L-Glutamate + Formamide (R02285, EC 3.5.3.8). Catalysed by formiminoglutamase: B2G49_04555.

[Reaction sequence 45]
Step 1: beta-D-Glucose 6-phosphate <=> D-Glucono-1,5-lactone 6-phosphate. beta-D-Glucose 6-phosphate + NADP+ <=> D-Glucono-1,5-lactone 6-phosphate + NADPH + H+ (R02736, EC 1.1.1.363, 1.1.1.49). Catalysed by glucose-6-phosphate 1-dehydrogenase: B2G49_09580.
Step 2: D-Glucono-1,5-lactone 6-phosphate <=> 6-Phospho-D-gluconate. D-Glucono-1,5-lactone 6-phosphate + H2O <=> 6-Phospho-D-gluconate (R02035, EC 3.1.1.31). Catalysed by 6-phosphogluconolactonase: B2G49_09575.
Step 3: 6-Phospho-D-gluconate <=> 2-Dehydro-3-deoxy-6-phospho-D-gluconate. 6-Phospho-D-gluconate <=> 2-Dehydro-3-deoxy-6-phospho-D-gluconate + H2O (R02036, EC 4.2.1.12). Catalysed by phosphogluconate dehydratase: B2G49_09525.
Step 4: 2-Dehydro-3-deoxy-6-phospho-D-gluconate <=> D-Glyceraldehyde 3-phosphate + Pyruvate (R05605, EC 4.1.2.14). Catalysed by 2-dehydro-3-deoxyphosphogluconate aldolase / (4S)-4-hydroxy-2-oxoglutarate aldolase: B2G49_09570.

[Reaction sequence 46]
Step 1: Glycine + Lipoylprotein <=> [Protein]-S8-aminomethyldihydrolipoyllysine + CO2 (R03425, EC 1.4.4.2). Catalysed by glycine cleavage system P protein (glycine dehydrogenase): B2G49_06890.
Step 2: [Protein]-S8-aminomethyldihydrolipoyllysine + Tetrahydrofolate <=> Dihydrolipoylprotein + 5,10-Methylenetetrahydrofolate + Ammonia (R04125, EC 2.1.2.10). Catalysed by glycine cleavage system T protein (aminomethyltransferase): gcvT (B2G49_06910).
Step 3: Dihydrolipoylprotein <=> Lipoylprotein. Dihydrolipoylprotein + NAD+ <=> Lipoylprotein + NADH + H+ (R03815, EC 1.8.1.4). Catalysed by dihydrolipoyl dehydrogenase: B2G49_03175, B2G49_17235.
Step 4: From the substrate of step 2: Glycine + Tetrahydrofolate <=> Ammonia + 5,10-Methylenetetrahydrofolate. Glycine + Tetrahydrofolate + NAD+ <=> 5,10-Methylenetetrahydrofolate + Ammonia + CO2 + NADH + H+ (R01221, EC 1.4.1.27). Catalysed by glycine cleavage system P protein (glycine dehydrogenase): B2G49_06890; dihydrolipoyl dehydrogenase: B2G49_03175, B2G49_17235; glycine cleavage system T protein (aminomethyltransferase): gcvT; glycine cleavage system H protein: B2G49_06895.

[Reaction sequence 47]
Step 1: Catechol <=> cis,cis-Muconate. Catechol + Oxygen <=> cis,cis-Muconate (R00817, EC 1.13.11.1). Catalysed by catechol 1,2-dioxygenase: B2G49_18130, B2G49_18160.
Step 2: cis,cis-Muconate <=> (S)-5-Oxo-2,5-dihydrofuran-2-acetate (R06989, EC 5.5.1.1). Catalysed by muconate cycloisomerase: B2G49_18170.
Step 3: (S)-5-Oxo-2,5-dihydrofuran-2-acetate <=> 2-Oxo-2,3-dihydrofuran-5-acetate (R06990, EC 5.3.3.4). Catalysed by muconolactone D-isomerase: B2G49_18165.
Step 4: 2-Oxo-2,3-dihydrofuran-5-acetate <=> 3-Oxoadipate. 2-Oxo-2,3-dihydrofuran-5-acetate + H2O <=> 3-Oxoadipate (R02991, EC 3.1.1.24). Catalysed by 3-oxoadipate enol-lactonase / 4-carboxymuconolactone decarboxylase: B2G49_18405.

[Reaction sequence 48]
Step 1: 3-Methyl-2-oxobutanoic acid + Acetyl-CoA <=> alpha-Isopropylmalate. alpha-Isopropylmalate + CoA <=> Acetyl-CoA + 3-Methyl-2-oxobutanoic acid + H2O (R01213, EC 2.3.3.13). Catalysed by 2-isopropylmalate synthase: B2G49_04870, B2G49_12575.
Step 2: alpha-Isopropylmalate => (2R,3S)-3-Isopropylmalate. alpha-Isopropylmalate <=> 2-Isopropylmaleate + H2O (R03968, EC 4.2.1.33). Catalysed by 3-isopropylmalate/(R)-2-methylmalate dehydratase large subunit: B2G49_08395; 3-isopropylmalate/(R)-2-methylmalate dehydratase small subunit: B2G49_08390. Then: (2R,3S)-3-Isopropylmalate <=> 2-Isopropylmaleate + H2O (R04001, EC 4.2.1.33). Catalysed by 3-isopropylmalate/(R)-2-methylmalate dehydratase large subunit: B2G49_08395; 3-isopropylmalate/(R)-2-methylmalate dehydratase small subunit: B2G49_08390.
Step 3: (2R,3S)-3-Isopropylmalate <=> 4-Methyl-2-oxopentanoate. (2R,3S)-3-Isopropylmalate + NAD+ <=> (2S)-2-Isopropyl-3-oxosuccinate + NADH + H+ (R04426, EC 1.1.1.85). Catalysed by 3-isopropylmalate dehydrogenase: B2G49_08385. Then: 4-Methyl-2-oxopentanoate + CO2 <=> (2S)-2-Isopropyl-3-oxosuccinate (R01652). Non-enzymatic.

[Reaction sequence 49 (genes listed for only part of it)]
Step 1: Acetyl-CoA <=> Malonyl-CoA. ATP + Acetyl-CoA + HCO3- <=> ADP + Orthophosphate + Malonyl-CoA (R00742, EC 6.4.1.2). Catalysed by acetyl-CoA carboxylase, biotin carboxylase subunit: B2G49_06585; acetyl-CoA carboxylase carboxyl transferase subunit alpha: B2G49_13860; acetyl-CoA carboxylase carboxyl transferase subunit beta: B2G49_08350; acetyl-CoA carboxylase biotin carboxyl carrier protein: B2G49_06590.
Step 2: Malonyl-CoA <=> Malonyl-[acyl-carrier protein]. Malonyl-CoA + Acyl-carrier protein <=> CoA + Malonyl-[acyl-carrier protein] (R01626, EC 2.3.1.39). Catalysed by [acyl-carrier-protein] S-malonyltransferase: B2G49_05470.
Step 3: From the substrate of step 1: Acetyl-CoA <=> Acetyl-[acyl-carrier protein]. Reaction R01624.
Step 4: Acetyl-[acyl-carrier protein] + Malonyl-[acyl-carrier protein] <=> Acetoacetyl-[acp]. Reaction R04355 (B2G49_19765, B2G49_00720, B2G49_05485), as in step 1 of reaction sequence 1.
- Alternative to steps 3-4: Acetyl-CoA + Malonyl-[acyl-carrier protein] <=> Acetoacetyl-[acp]. Acetyl-CoA + Malonyl-[acyl-carrier protein] <=> Acetoacetyl-[acp] + CoA + CO2 (R10707, EC 2.3.1.180). Catalysed by acetoacetyl-[acyl-carrier protein] synthase: B2G49_21695.

[Reaction sequence 50]
Step 1: D-Glucose 1-phosphate <=> dTDP-glucose. dTTP + D-Glucose 1-phosphate <=> Diphosphate + dTDP-glucose (R02328, EC 2.7.7.24). Catalysed by glucose-1-phosphate thymidylyltransferase: B2G49_04200, B2G49_21055.
Step 2: dTDP-glucose <=> dTDP-4-oxo-6-deoxy-D-glucose. dTDP-glucose <=> dTDP-4-oxo-6-deoxy-D-glucose + H2O (R06513, EC 4.2.1.46). Catalysed by dTDP-glucose 4,6-dehydratase: B2G49_04185.
Step 3: dTDP-4-oxo-6-deoxy-D-glucose <=> dTDP-4-dehydro-beta-L-rhamnose (R06514, EC 5.1.3.13). Catalysed by dTDP-4-dehydrorhamnose 3,5-epimerase: B2G49_04205.
Step 4: dTDP-4-dehydro-beta-L-rhamnose <=> dTDP-L-rhamnose. dTDP-L-rhamnose + NADP+ <=> dTDP-4-dehydro-beta-L-rhamnose + NADPH + H+ (R02777, EC 1.1.1.133). Catalysed by dTDP-4-dehydrorhamnose reductase: B2G49_04195, B2G49_19755.

[Reaction sequence 51]
Step 1: Octanoyl-[acp] <=> [Lipoyl-carrier protein E2]-N6-octanoyl-L-lysine. Octanoyl-[acp] + Lipoyl-carrier protein E2 <=> [Lipoyl-carrier protein E2]-N6-octanoyl-L-lysine + Acyl-carrier protein (R12427, EC 2.3.1.181). Catalysed by lipoyl(octanoyl) transferase: B2G49_08770.
Step 2: [Lipoyl-carrier protein E2]-N6-octanoyl-L-lysine <=> Enzyme N6-(dihydrolipoyl)lysine. [Lipoyl-carrier protein E2]-N6-octanoyl-L-lysine + [Fe-S] cluster scaffold protein carrying a [4Fe-4S]2+ cluster + 2 S-Adenosyl-L-methionine + 2 Reduced [2Fe-2S] ferredoxin + 8 H+ <=> Enzyme N6-(dihydrolipoyl)lysine + [Fe-S] cluster scaffold protein + 2 Hydrogen sulfide + 4 Fe2+ + 2 L-Methionine + 2 5'-Deoxyadenosine + 2 Oxidized [2Fe-2S] ferredoxin (R12423, EC 2.8.1.8). Catalysed by lipoyl synthase: B2G49_08765.
Step 3: From the substrate of step 1: Octanoyl-[acp] <=> [Glycine cleavage system H]-N6-octanoyl-L-lysine. Octanoyl-[acp] + Glycine cleavage system H <=> [Glycine cleavage system H]-N6-octanoyl-L-lysine + Acyl-carrier protein (R12428, EC 2.3.1.181). Catalysed by lipoyl(octanoyl) transferase: B2G49_08770.
Step 4: [Glycine cleavage system H]-N6-octanoyl-L-lysine <=> Dihydrolipoylprotein. [Glycine cleavage system H]-N6-octanoyl-L-lysine + [Fe-S] cluster scaffold protein carrying a [4Fe-4S]2+ cluster + 2 S-Adenosyl-L-methionine + 2 Reduced [2Fe-2S] ferredoxin + 8 H+ <=> Dihydrolipoylprotein + [Fe-S] cluster scaffold protein + 2 Hydrogen sulfide + 4 Fe2+ + 2 L-Methionine + 2 5'-Deoxyadenosine + 2 Oxidized [2Fe-2S] ferredoxin (R12424, EC 2.8.1.8). Catalysed by lipoyl synthase: B2G49_08765.

[Reaction sequence 52]
Step 1: GMP <=> Guanosine. GMP + H2O <=> Guanosine + Orthophosphate (R01227, EC 3.1.3.5, 3.1.3.-). Catalysed by 5'/3'-nucleotidase: B2G49_12525; GMP/IMP 5'-nucleotidase: B2G49_10580.
Step 2: Guanosine <=> Guanine. Guanosine + Orthophosphate <=> Guanine + alpha-D-Ribose 1-phosphate (R02147, EC 2.4.2.1). Catalysed by purine-nucleoside phosphorylase: B2G49_01960; purine-nucleoside/S-methyl-5'-thioadenosine phosphorylase / adenosine deaminase: B2G49_21130.
Step 3: Guanine <=> Xanthine. Guanine + H2O <=> Xanthine + Ammonia (R01676, EC 3.5.4.3). Catalysed by guanine deaminase: B2G49_07945, B2G49_20855.
Step 4: Xanthine <=> Urate. Reaction R02103 (B2G49_07930, B2G49_20865, B2G49_07935, B2G49_20860), as in step 7 of reaction sequence 30.

[Reaction sequence 53]
Step 1: 5-(2-Hydroxyethyl)-4-methylthiazole <=> 4-Methyl-5-(2-phosphooxyethyl)thiazole. ATP + 5-(2-Hydroxyethyl)-4-methylthiazole <=> ADP + 4-Methyl-5-(2-phosphooxyethyl)thiazole (R04448, EC 2.7.1.50). Catalysed by hydroxyethylthiazole kinase: B2G49_20160.
Step 2: New starting compound: 4-Amino-5-hydroxymethyl-2-methylpyrimidine <=> 4-Amino-2-methyl-5-(phosphooxymethyl)pyrimidine. ATP + 4-Amino-5-hydroxymethyl-2-methylpyrimidine <=> ADP + 4-Amino-2-methyl-5-(phosphooxymethyl)pyrimidine (R03471, EC 2.7.1.49). Catalysed by hydroxymethylpyrimidine/phosphomethylpyrimidine kinase: B2G49_17990, B2G49_18970.
Step 3: 4-Amino-2-methyl-5-(phosphooxymethyl)pyrimidine <=> 4-Amino-5-hydroxymethyl-2-methylpyrimidine diphosphate. ATP + 4-Amino-2-methyl-5-(phosphooxymethyl)pyrimidine <=> ADP + 4-Amino-5-hydroxymethyl-2-methylpyrimidine diphosphate (R04509, EC 2.7.4.7). Catalysed by hydroxymethylpyrimidine/phosphomethylpyrimidine kinase: B2G49_17990, B2G49_18970.
Step 4: 4-Amino-5-hydroxymethyl-2-methylpyrimidine diphosphate + 4-Methyl-5-(2-phosphooxyethyl)thiazole <=> Thiamin monophosphate. 4-Amino-5-hydroxymethyl-2-methylpyrimidine diphosphate + 4-Methyl-5-(2-phosphooxyethyl)thiazole <=> Diphosphate + Thiamin monophosphate (R03223, EC 2.5.1.3). Catalysed by thiamine-phosphate pyrophosphorylase: B2G49_20155.

[Reaction sequence 54]
Step 1: 1,6-Anhydro-N-acetyl-beta-muramate <=> N-Acetylmuramic acid 6-phosphate. ATP + 1,6-Anhydro-N-acetyl-beta-muramate + H2O <=> ADP + N-Acetylmuramic acid 6-phosphate (R12755, EC 2.7.1.170). Catalysed by anhydro-N-acetylmuramic acid kinase: B2G49_14520.
Step 2: N-Acetylmuramic acid 6-phosphate <=> N-Acetylmuramate. N-Acetylmuramic acid 6-phosphate + H2O <=> N-Acetylmuramate + Orthophosphate (R11785, EC 3.1.3.105). Catalysed by N-acetyl-D-muramate 6-phosphate phosphatase: B2G49_07155.
Step 3: N-Acetylmuramate <=> N-Acetylmuramic acid alpha-1-phosphate. N-Acetylmuramate + ATP <=> N-Acetylmuramic acid alpha-1-phosphate + ADP (R11024, EC 2.7.1.221). Catalysed by N-acetylmuramate 1-kinase: B2G49_12475.
Step 4: N-Acetylmuramic acid alpha-1-phosphate <=> UDP-N-acetylmuramate. N-Acetylmuramic acid alpha-1-phosphate + UTP <=> UDP-N-acetylmuramate + Diphosphate (R11025, EC 2.7.7.99). Catalysed by N-acetyl-alpha-D-muramate 1-phosphate uridylyltransferase: B2G49_12480.

[Reaction sequence 55]
Step 1: 3-Phospho-D-glycerate <=> 3-Phosphonooxypyruvate. 3-Phospho-D-glycerate + NAD+ <=> 3-Phosphonooxypyruvate + NADH + H+ (R01513, EC 1.1.1.95). Catalysed by D-3-phosphoglycerate dehydrogenase / 2-oxoglutarate reductase: B2G49_11825, B2G49_17650.
Step 2: 3-Phosphonooxypyruvate <=> O-Phospho-L-serine. O-Phospho-L-serine + 2-Oxoglutarate <=> 3-Phosphonooxypyruvate + L-Glutamate (R04173, EC 2.6.1.52). Catalysed by phosphoserine aminotransferase: B2G49_06770.
Step 3: O-Phospho-L-serine <=> L-Serine. O-Phospho-L-serine + H2O <=> L-Serine + Orthophosphate (R00582, EC 3.1.3.3). Catalysed by phosphoserine phosphatase: B2G49_04855.

[Reaction sequence 56]
Step 1: L-Glutamate <=> L-Glutamyl 5-phosphate. ATP + L-Glutamate <=> ADP + L-Glutamyl 5-phosphate (R00239, EC 2.7.2.11). Catalysed by glutamate 5-kinase: B2G49_20620.
Step 2: L-Glutamyl 5-phosphate <=> L-Glutamate 5-semialdehyde. L-Glutamate 5-semialdehyde + Orthophosphate + NADP+ <=> L-Glutamyl 5-phosphate + NADPH + H+ (R03313, EC 1.2.1.41). Catalysed by glutamate-5-semialdehyde dehydrogenase: B2G49_08820.
Step 3: L-Glutamate 5-semialdehyde <=> (S)-1-Pyrroline-5-carboxylate. L-Glutamate 5-semialdehyde <=> (S)-1-Pyrroline-5-carboxylate + H2O (R03314). Non-enzymatic.
Step 4: (S)-1-Pyrroline-5-carboxylate <=> L-Proline. L-Proline + NADP+ <=> (S)-1-Pyrroline-5-carboxylate + NADPH + H+ (R01251, EC 1.5.1.2). Catalysed by pyrroline-5-carboxylate reductase: B2G49_14530.

[Reaction sequence 57]
Step 1: alpha-D-Glucose <=> alpha-D-Glucose 6-phosphate. Reaction R01786 (B2G49_09530), as in step 1 of reaction sequence 7.
Step 2: alpha-D-Glucose 6-phosphate <=> D-Glucose 1-phosphate. D-Glucose 1-phosphate <=> alpha-D-Glucose 6-phosphate (R00959, EC 5.4.2.2). Catalysed by phosphoglucomutase: B2G49_04370; phosphomannomutase / phosphoglucomutase: B2G49_14035.
Step 3: D-Glucose 1-phosphate <=> UDP-glucose. UTP + D-Glucose 1-phosphate <=> Diphosphate + UDP-glucose (R00289, EC 2.7.7.9). Catalysed by UTP--glucose-1-phosphate uridylyltransferase: B2G49_04375.

[Reaction sequence 58]
Step 1: Choline <=> Betaine aldehyde. Choline + Acceptor <=> Betaine aldehyde + Reduced acceptor (R01025, EC 1.1.99.1). Catalysed by choline dehydrogenase: B2G49_06260.
Step 2: Betaine aldehyde <=> Betaine. Betaine aldehyde + NAD+ + H2O <=> Betaine + NADH + 2 H+ (R02565, EC 1.2.1.8). Catalysed by betaine-aldehyde dehydrogenase: B2G49_06265, B2G49_14650. Alternatively: Betaine aldehyde + NADP+ + H2O <=> Betaine + NADPH + 2 H+ (R02566, EC 1.2.1.8). Catalysed by betaine-aldehyde dehydrogenase: B2G49_06265, B2G49_14650.

[Reaction sequence 59]
Step 1: Nitrate <=> Nitrite. Nitrite + Acceptor + H2O <=> Nitrate + Reduced acceptor (R00798, EC 1.7.99.-). Catalysed by nitrate reductase / nitrite oxidoreductase, alpha subunit: B2G49_15300; nitrate reductase / nitrite oxidoreductase, beta subunit: B2G49_15295; nitrate reductase gamma subunit: B2G49_15285. Alternatively: Nitrate + Hydroquinone <=> Nitrite + Quinone + H2O (R09497, EC 1.7.5.1). Catalysed by nitrate reductase / nitrite oxidoreductase, alpha subunit: B2G49_15300; nitrate reductase / nitrite oxidoreductase, beta subunit: B2G49_15295; nitrate reductase gamma subunit: B2G49_15285.
Step 2: Nitrite <=> Ammonia. Ammonia + 3 NAD+ + 2 H2O <=> Nitrite + 3 NADH + 3 H+ (R00787, EC 1.7.1.15, 1.7.1.4). Catalysed by nitrite reductase (NADH) large subunit: B2G49_01705; nitrite reductase (NADH) small subunit: B2G49_01700; nitrite reductase [NAD(P)H] large subunit: B2G49_01710.

[Reaction sequence 60]
Step 1: Phosphatidylethanolamine <=> Phosphatidyl-N-methylethanolamine. S-Adenosyl-L-methionine + Phosphatidylethanolamine <=> S-Adenosyl-L-homocysteine + Phosphatidyl-N-methylethanolamine (R02056, EC 2.1.1.17). Catalysed by phosphatidylethanolamine/phosphatidyl-N-methylethanolamine N-methyltransferase: B2G49_13515.
Step 2: Phosphatidyl-N-methylethanolamine <=> Phosphatidyl-N-dimethylethanolamine. S-Adenosyl-L-methionine + Phosphatidyl-N-methylethanolamine <=> S-Adenosyl-L-homocysteine + Phosphatidyl-N-dimethylethanolamine (R03424, EC 2.1.1.71). Catalysed by phosphatidylethanolamine/phosphatidyl-N-methylethanolamine N-methyltransferase: B2G49_13515.
Step 3: Phosphatidyl-N-dimethylethanolamine <=> Phosphatidylcholine. S-Adenosyl-L-methionine + Phosphatidyl-N-dimethylethanolamine <=> S-Adenosyl-L-homocysteine + Phosphatidylcholine (R01320, EC 2.1.1.71). Catalysed by phosphatidylethanolamine/phosphatidyl-N-methylethanolamine N-methyltransferase: B2G49_13515.

[Reaction sequence 61]
Step 1: Phosphatidate <=> CDP-diacylglycerol. CTP + Phosphatidate <=> Diphosphate + CDP-diacylglycerol (R01799, EC 2.7.7.41). Catalysed by phosphatidate cytidylyltransferase: B2G49_13915.
Step 2: CDP-diacylglycerol <=> Phosphatidylserine. CDP-diacylglycerol + L-Serine <=> CMP + Phosphatidylserine (R01800, EC 2.7.8.8). Catalysed by CDP-diacylglycerol---serine O-phosphatidyltransferase: B2G49_21160.
Step 3: Phosphatidylserine <=> Phosphatidylethanolamine. Phosphatidylserine <=> Phosphatidylethanolamine + CO2 (R02055, EC 4.1.1.65). Catalysed by phosphatidylserine decarboxylase: B2G49_04895.

[Reaction sequence 62]
Step 1: Carbamoyl phosphate + L-Ornithine <=> L-Citrulline. Carbamoyl phosphate + L-Ornithine <=> Orthophosphate + L-Citrulline (R01398, EC 2.1.3.3). Catalysed by ornithine carbamoyltransferase: B2G49_02115, B2G49_10280.
Step 2: L-Citrulline + L-Aspartate <=> N-(L-Arginino)succinate. ATP + L-Citrulline + L-Aspartate <=> AMP + Diphosphate + N-(L-Arginino)succinate (R01954, EC 6.3.4.5). Catalysed by argininosuccinate synthase: B2G49_06620.
Step 3: N-(L-Arginino)succinate <=> L-Arginine + Fumarate. N-(L-Arginino)succinate <=> Fumarate + L-Arginine (R01086, EC 4.3.2.1). Catalysed by argininosuccinate lyase: B2G49_18055.

[Reaction sequence 63 (genes listed for only part of it)]
Step 1: Ectoine <=> N(alpha)-Acetyl-L-2,4-diaminobutyrate. Ectoine + H2O <=> N(alpha)-Acetyl-L-2,4-diaminobutyrate (R09800, EC 3.5.4.44). Catalysed by ectoine hydrolase: B2G49_12685.
Step 2: N(alpha)-Acetyl-L-2,4-diaminobutyrate <=> L-2,4-Diaminobutanoate. N(alpha)-Acetyl-L-2,4-diaminobutyrate + H2O <=> L-2,4-Diaminobutanoate + Acetate (R09801, EC 3.5.1.125). Catalysed by N2-acetyl-L-2,4-diaminobutanoate deacetylase: B2G49_12680.
Step 3: L-2,4-Diaminobutanoate <=> L-Aspartate 4-semialdehyde. Reaction R06977 (B2G49_07210, B2G49_12665, B2G49_15575), as in step 3 of reaction sequence 33.
Step 4: L-Aspartate 4-semialdehyde <=> L-Aspartate. Reaction R09805.

[Reaction sequence 64 (genes listed for only part of it)]
Step 1: Putrescine <=> N-Acetylputrescine. Reaction R01156.
Step 2: N-Acetylputrescine <=> N4-Acetylaminobutanal. N-Acetylputrescine + H2O + Oxygen <=> N4-Acetylaminobutanal + Ammonia + Hydrogen peroxide (R04025, EC 1.4.3.4). Catalysed by monoamine oxidase: B2G49_01120.
Step 3: N4-Acetylaminobutanal <=> 4-Acetamidobutanoate. N4-Acetylaminobutanal + NAD+ + H2O <=> 4-Acetamidobutanoate + NADH + H+ (R05050, EC 1.2.1.3). Catalysed by aldehyde dehydrogenase (NAD+): B2G49_15590, B2G49_15635, B2G49_18605.
Step 4: 4-Acetamidobutanoate <=> 4-Aminobutanoate. Reaction R01987.

[Reaction sequence 65]
Step 1: L-Glutamate <=> gamma-L-Glutamyl-L-cysteine. ATP + L-Glutamate + L-Cysteine <=> ADP + Orthophosphate + gamma-L-Glutamyl-L-cysteine (R00894, EC 6.3.2.2). Catalysed by glutamate---cysteine ligase: B2G49_10545.
Step 2: gamma-L-Glutamyl-L-cysteine <=> Glutathione. ATP + gamma-L-Glutamyl-L-cysteine + Glycine <=> ADP + Orthophosphate + Glutathione (R00497, EC 6.3.2.3). Catalysed by glutathione synthase: B2G49_19240.

[Reaction sequence 66]
Step 1: Acetyl-CoA <=> Acetyl phosphate. Acetyl-CoA + Orthophosphate <=> CoA + Acetyl phosphate (R00230, EC 2.3.1.8). Catalysed by phosphate acetyltransferase: B2G49_06485; phosphate acetyltransferase: B2G49_02045.
Step 2: Acetyl phosphate <=> Acetate. ATP + Acetate <=> ADP + Acetyl phosphate (R00315, EC 2.7.2.1). Catalysed by acetate kinase: B2G49_02050, B2G49_06490.

[Reaction sequence 67]
Step 1: L-Proline <=> (S)-1-Pyrroline-5-carboxylate. L-Proline + Quinone <=> (S)-1-Pyrroline-5-carboxylate + Hydroquinone (R01253, EC 1.5.5.2). Catalysed by RHH-type transcriptional regulator, proline utilization regulon repressor / proline dehydrogenase / delta 1-pyrroline-5-carboxylate dehydrogenase: B2G49_09835, B2G49_09845.
Step 2: (S)-1-Pyrroline-5-carboxylate <=> L-Glutamate 5-semialdehyde. L-Glutamate 5-semialdehyde <=> (S)-1-Pyrroline-5-carboxylate + H2O (R03314). Non-enzymatic.
Step 3: L-Glutamate 5-semialdehyde <=> L-Glutamate. L-Glutamate 5-semialdehyde + NADP+ + H2O <=> L-Glutamate + NADPH + H+ (R13148, EC 1.2.1.88). Catalysed by RHH-type transcriptional regulator, proline utilization regulon repressor / proline dehydrogenase / delta 1-pyrroline-5-carboxylate dehydrogenase: B2G49_09835, B2G49_09845.

[Reaction sequence 68 (genes listed for only part of it)]
Step 1: GTP <=> Formamidopyrimidine nucleoside triphosphate. GTP + H2O <=> Formamidopyrimidine nucleoside triphosphate (R00428, EC 3.5.4.16). Catalysed by GTP cyclohydrolase IA: B2G49_06555; GTP cyclohydrolase IB: B2G49_12625.
Step 2: Formamidopyrimidine nucleoside triphosphate <=> 2,5-Diaminopyrimidine nucleoside triphosphate. Formamidopyrimidine nucleoside triphosphate + H2O <=> 2,5-Diaminopyrimidine nucleoside triphosphate + Formate (R05046, EC 3.5.4.16). Catalysed by GTP cyclohydrolase IA: B2G49_06555; GTP cyclohydrolase IB: B2G49_12625.
Step 3: 2,5-Diaminopyrimidine nucleoside triphosphate <=> 2,5-Diamino-6-(5'-triphosphoryl-3',4'-trihydroxy-2'-oxopentyl)-amino-4-oxopyrimidine (R05048, EC 3.5.4.16). Catalysed by GTP cyclohydrolase IA: B2G49_06555; GTP cyclohydrolase IB: B2G49_12625.
Step 4: 2,5-Diamino-6-(5'-triphosphoryl-3',4'-trihydroxy-2'-oxopentyl)-amino-4-oxopyrimidine <=> 7,8-Dihydroneopterin 3'-triphosphate. 7,8-Dihydroneopterin 3'-triphosphate + H2O <=> 2,5-Diamino-6-(5'-triphosphoryl-3',4'-trihydroxy-2'-oxopentyl)-amino-4-oxopyrimidine (R04639, EC 3.5.4.16). Catalysed by GTP cyclohydrolase IA: B2G49_06555; GTP cyclohydrolase IB: B2G49_12625.
Step 5: 7,8-Dihydroneopterin 3'-triphosphate <=> Dihydroneopterin phosphate. Reaction R04638.
Step 6: Dihydroneopterin phosphate <=> 7,8-Dihydroneopterin. Reaction R04621.
Step 7: 7,8-Dihydroneopterin <=> 6-(Hydroxymethyl)-7,8-dihydropterin. 7,8-Dihydroneopterin <=> Glycolaldehyde + 6-(Hydroxymethyl)-7,8-dihydropterin (R03504, EC 4.1.2.25). Catalysed by 7,8-dihydroneopterin aldolase/epimerase/oxygenase: B2G49_12430.
Step 8: 6-(Hydroxymethyl)-7,8-dihydropterin <=> 6-Hydroxymethyl-7,8-dihydropterin diphosphate. ATP + 6-(Hydroxymethyl)-7,8-dihydropterin <=> AMP + 6-Hydroxymethyl-7,8-dihydropterin diphosphate (R03503, EC 2.7.6.3). Catalysed by 2-amino-4-hydroxy-6-hydroxymethyldihydropteridine diphosphokinase: B2G49_12435, B2G49_14590, B2G49_17610.
Step 9: From the product of step 7: 6-(Hydroxymethyl)-7,8-dihydropterin <=> Dihydropteroate. 6-(Hydroxymethyl)-7,8-dihydropterin + 4-Aminobenzoate <=> Dihydropteroate + H2O (R03066, EC 2.5.1.15). Catalysed by dihydropteroate synthase: B2G49_20905.
Step 10: From the product of step 8: 6-Hydroxymethyl-7,8-dihydropterin diphosphate <=> Dihydropteroate. 6-Hydroxymethyl-7,8-dihydropterin diphosphate + 4-Aminobenzoate <=> Diphosphate + Dihydropteroate (R03067, EC 2.5.1.15). Catalysed by dihydropteroate synthase: B2G49_20905.

The pathway described above: Metabolic pathways - Halomonas sp. 'Soap Lake #7'
KEGG pathway haso01100
